AGORA2 Cutibacterium acnes HL063PA1: CoA synthesis
Organism: Cutibacterium acnes HL063PA1
10 reactions and 11 genes.

1. 2 dehydropantoate formaldehyde lyase 3 methyl 2 oxobutanoate forming
   2-Dehydropantoate <=> 3-methyl-2-oxobutanoate + formaldehyde  (cytosol)
   Genes: HMPREF9611_RS00600

2. acyl-carrier protein synthase, EC 2.7.8.7
   apoprotein + Coenzyme A => acyl carrier protein + proton + adenosine 3,5-bismonophosphate(4-)  (cytosol)
   Genes: HMPREF9611_RS00370 or (HMPREF9611_RS10660 or WP_002516208.1)

3. 2-dehydropantoate 2-reductase, EC 1.1.1.169
   2-Dehydropantoate + proton + Nicotinamide adenine dinucleotide phosphate - reduced => Nicotinamide adenine dinucleotide phosphate + (R)-Pantoate  (cytosol)
   Genes: 765113.3.1801.peg

4. Pantothenate Kinase, EC 2.7.1.33
   ATP + (R)-Pantothenate => D-4-Phosphopantothenate + ADP + proton  (cytosol)
   Genes: 765113.3.2336_7.peg

5. Phosphopantothenate-Cysteine Ligase, EC 6.3.2.-, 6.3.2.5
   D-4-Phosphopantothenate + ATP + L-cysteine => N-((R)-4-Phosphopantothenoyl)-L-cysteine + AMP + proton + Diphosphate  (cytosol)
   Genes: HMPREF9611_RS01745

6. Phosphopantothenoylcysteine Decarboxylase, EC 4.1.1.36
   N-((R)-4-Phosphopantothenoyl)-L-cysteine + proton => Carbon dioxide + Pantetheine 4-phosphate  (cytosol)
   Genes: 765113.3.2014.peg

7. Phosphopantetheine Adenylyltransferase (Ec 2.7.7.3)
   ATP + proton + Pantetheine 4-phosphate => Dephospho-CoA + Diphosphate  (cytosol)
   Genes: 765113.3.1200_15.peg or 765113.3.1867_16.peg

8. Dephospho Coenzyme A Kinase, EC 2.7.1.24
   ATP + Dephospho-CoA => ADP + Coenzyme A + proton  (cytosol)
   Genes: 765113.3.1607_12.peg

9. ATP:Pantothenate 4-Phosphotransferase, EC 2.7.1.33
   ATP + pantetheine <=> ADP + proton + Pantetheine 4-phosphate  (cytosol)
   Genes: 765113.3.2336_7.peg

10. (R)-4-Phosphopantothenate:L-Cysteine Ligase Ec:6.3.2.5
   D-4-Phosphopantothenate + CTP + L-cysteine => N-((R)-4-Phosphopantothenoyl)-L-cysteine + CMP + proton + Diphosphate  (cytosol)
   Genes: 765113.3.2014.peg

Genes: HMPREF9611_RS00600, HMPREF9611_RS00370, HMPREF9611_RS10660, WP_002516208.1, 765113.3.1607_12.peg, 765113.3.1801.peg, 765113.3.2336_7.peg, 765113.3.2014.peg, HMPREF9611_RS01745, 765113.3.1200_15.peg, 765113.3.1867_16.peg